Alanine, aspartate and glutamate metabolism - Coxiella endosymbiont of Amblyomma americanum
KEGG pathway cea00250
Organism: Coxiella endosymbiont of Amblyomma americanum (Prokaryotes > Bacteria > other Gammaproteobacteria > Coxiella)
Projected from a reference pathway through KEGG orthologs, so not all of it need apply to this organism.
Class: Metabolism > Amino acid metabolism

## Reactions
L-Glutamate <=> Ammonia + 2-Oxoglutarate. L-Glutamate + NAD+ + H2O <=> 2-Oxoglutarate + Ammonia + NADH + H+ (R00243, EC 1.4.1.2). Catalysed by glutamate dehydrogenase: Z664_02765.
L-Glutamine => Ammonia + L-Glutamate. L-Glutamine + H2O <=> L-Glutamate + Ammonia (R00256, EC 6.3.5.5). Catalysed by carbamoyl-phosphate synthase large subunit: carB (Z664_02100); carbamoyl-phosphate synthase small subunit: Z664_02095.
L-Glutamine => Carbamoyl phosphate. 2 ATP + L-Glutamine + HCO3- + H2O <=> 2 ADP + Orthophosphate + L-Glutamate + Carbamoyl phosphate (R00575, EC 6.3.5.5). Catalysed by carbamoyl-phosphate synthase large subunit: carB; carbamoyl-phosphate synthase small subunit: Z664_02095.
L-Glutamine => D-Glucosamine 6-phosphate. L-Glutamine + D-Fructose 6-phosphate <=> L-Glutamate + D-Glucosamine 6-phosphate (R00768, EC 2.6.1.16). Catalysed by glutamine---fructose-6-phosphate transaminase (isomerizing): Z664_00220.
L-Glutamine => 5-Phosphoribosylamine. 5-Phosphoribosylamine + Diphosphate + L-Glutamate <=> L-Glutamine + 5-Phospho-alpha-D-ribose 1-diphosphate + H2O (R01072, EC 2.4.2.14). Catalysed by amidophosphoribosyltransferase: Z664_02425.
L-Aspartate <=> Oxaloacetate. L-Aspartate + 2-Oxoglutarate <=> Oxaloacetate + L-Glutamate (R00355, EC 2.6.1.1). Catalysed by aspartate aminotransferase: Z664_03005.
L-Aspartate => Oxaloacetate. L-Aspartate + H2O + Oxygen <=> Oxaloacetate + Ammonia + Hydrogen peroxide (R00357, EC 1.4.3.16). Catalysed by L-aspartate oxidase: nadB (Z664_01355).
L-Aspartate => N6-(1,2-Dicarboxyethyl)-AMP. GTP + IMP + L-Aspartate <=> GDP + Orthophosphate + N6-(1,2-Dicarboxyethyl)-AMP (R01135, EC 6.3.4.4). Catalysed by adenylosuccinate synthase: Z664_02545.
N6-(1,2-Dicarboxyethyl)-AMP => Fumarate. N6-(1,2-Dicarboxyethyl)-AMP <=> Fumarate + AMP (R01083, EC 4.3.2.2). Catalysed by adenylosuccinate lyase: Z664_02310.
L-Aspartate => N-Carbamoyl-L-aspartate. Carbamoyl phosphate + L-Aspartate <=> Orthophosphate + N-Carbamoyl-L-aspartate (R01397, EC 2.1.3.2). Catalysed by aspartate carbamoyltransferase catalytic subunit: pyrB (Z664_03090).
